Pantothenate and CoA biosynthesis in Pediococcus damnosus
Subsystem of KBase model GCF_001611135.1, a genome-scale metabolic model of Pediococcus damnosus. It holds 11 reactions and 5 genes.
The model file names no subsystems; reactions are grouped by the subsystem or pathway that their identifiers have in BiGG, VMH, KEGG or MetaCyc, so a group may be only a fragment of its pathway.

1. CoA:apo-[acyl-carrier-protein] pantetheinephosphotransferase, EC 2.7.8.-, 2.7.8.7
   CoA + apo-ACP ⇌ Adenosine 3-5-bisphosphate + ACP  (cytosol)
   Genes: ADU72_RS06600

2. ATP:pantothenate 4'-phosphotransferase, EC 2.7.1.33
   ATP + PAN ⇌ ADP + H+ + 4-phosphopantothenate  (cytosol)
   Genes: ADU72_RS01915

3. (R)-4'-Phosphopantothenate:L-cysteine ligase, EC 6.3.2.5
   CTP + L-Cysteine + 4-phosphopantothenate → PPi + CMP + 2 H+ + (R)-4'-Phosphopantothenoyl-L-cysteine  (cytosol)
   Genes: ADU72_RS09365

4. N-[(R)-4'-Phosphopantothenoyl]-L-cysteine carboxy-lyase, EC 4.1.1.36
   H+ + (R)-4'-Phosphopantothenoyl-L-cysteine → CO2 + Phosphopantetheine  (cytosol)
   Genes: ADU72_RS09365

5. ATP:pantetheine-4'-phosphate adenylyltransferase, EC 2.7.7.3
   ATP + Phosphopantetheine ⇌ PPi + Dephospho-CoA  (cytosol)
   Genes: ADU72_RS00485

6. ATP:dephospho-CoA 3'-phosphotransferase, EC 2.7.1.24
   ATP + Dephospho-CoA → ADP + CoA + H+  (cytosol)
   Genes: ADU72_RS08970

7. (R)-4'-Phosphopantothenate:L-cysteine ligase, EC 6.3.2.5, 6.3.2.51
   ATP + L-Cysteine + 4-phosphopantothenate → PPi + AMP + 2 H+ + (R)-4'-Phosphopantothenoyl-L-cysteine  (cytosol)
   Genes: ADU72_RS09365

8. 2,3-Dihydroxy-3-methylbutanoate:NADP+ oxidoreductase (isomerizing), EC 1.1.1.86
   NADPH + H+ + ALCTT → NADP + 2,3-Dihydroxy-isovalerate  (cytosol)

9. 2,3-Dihydroxy-3-methylbutanoate hydro-lyase, EC 4.2.1.9
   2,3-Dihydroxy-isovalerate → H2O + 3-Methyl-2-oxobutanoate  (cytosol)

10. 5,10-Methylenetetrahydrofolate:3-methyl-2-oxobutanoate hydroxymethyltransferase, EC 2.1.2.11
   H2O + 3-Methyl-2-oxobutanoate + 5-10-Methylenetetrahydrofolate → Tetrahydrofolate + 2-Dehydropantoate  (cytosol)

11. (R)-Pantoate:NADP+ 2-oxidoreductase, EC 1.1.1.169
   NADPH + H+ + 2-Dehydropantoate → NADP + Pantoate  (cytosol)